One subsystem of AGORA2 Helicobacter pylori Aklavik117, a genome-scale metabolic model of Helicobacter pylori Aklavik117, version 2.01: 15 reactions and 11 genes.
Reactions are grouped by the subsystem they have in other AGORA2 strains.

1. L-aspartate oxidase, EC 1.4.3.16
   L-aspartate + Fumarate -> proton + Iminoaspartate + Succinate  (cytoplasm)

2. quinolinate synthase, EC 4.1.99.-
   Dihydroxyacetone phosphate + Iminoaspartate -> 2 Water + hydrogenphosphate + quinolinate(2-)  (cytoplasm)
   Genes: 1055531.3.1322.peg
   MetaNetX MNXR84092

3. Nicotinate-Nucleotide Diphosphorylase (Carboxylating), EC 2.4.2.19
   2 proton + 5-Phospho-alpha-D-ribose 1-diphosphate + quinolinate(2-) -> Carbon dioxide + Nicotinate D-ribonucleotide + Diphosphate  (cytoplasm)
   Genes: 1055531.3.1321.peg
   Rhea 12736; KEGG R03348; MetaNetX MNXR101980

4. Nicotinate-Nucleotide Adenylyltransferase, EC 2.7.7.1, 2.7.7.18
   ATP + proton + Nicotinate D-ribonucleotide -> Deamino-NAD+ + Diphosphate  (cytoplasm)
   Genes: 1055531.3.1299_4.peg
   Rhea 22863; KEGG R03005; MetaNetX MNXR101978

5. NAD synthase (nh3), EC 6.3.1.5, 6.3.5.1
   ATP + Deamino-NAD+ + Ammonium -> AMP + proton + Nicotinamide adenine dinucleotide + Diphosphate  (cytoplasm)
   Genes: 1055531.3.332.peg
   Rhea 21191; KEGG R00189; MetaNetX MNXR101897

6. Deamino-NAD+ Nucleotidohydrolase, EC 3.6.1.9
   Deamino-NAD+ + Water <-> AMP + 2 proton + Nicotinate D-ribonucleotide  (cytoplasm)
   Genes: WP_015085930.1

7. Nicotinate-nucleotide dimethylbenzimidazole phosphoribosyltransferase, EC 2.4.2.21
   5,6-Dimethylbenzimidazole + Nicotinate D-ribonucleotide -> N1-(5-Phospho-alpha-D-ribosyl)-5,6-dimethylbenzimidazole + proton + Nicotinate  (cytoplasm)
   MetaNetX MNXR3837

8. NAPRTase, EC 2.4.2.11
   proton + Nicotinate + 5-Phospho-alpha-D-ribose 1-diphosphate -> Nicotinate D-ribonucleotide + Diphosphate  (cytoplasm)
   MetaNetX MNXR101910

9. nucleotide phosphatase, EC 2.4.2.1
   proton + Nicotinate + alpha-D-Ribose 1-phosphate <-> Nicotinate D-ribonucleoside + hydrogenphosphate  (cytoplasm)
   Genes: HPAKL117_RS05560 or WP_015086413.1 or WP_015086149.1
   MetaNetX MNXR3856

10. NAD diphosphatase, EC 3.6.1.22, 3.6.1.9
   Water + Nicotinamide adenine dinucleotide -> AMP + 2 proton + NMN  (cytoplasm)
   Genes: WP_015085930.1

11. nicotinamide-nucleotide adenylyltransferase, EC 2.7.7.1, 2.7.7.18
   ATP + proton + NMN -> Nicotinamide adenine dinucleotide + Diphosphate  (cytoplasm)
   Genes: HPAKL117_RS06355
   Rhea 21363; KEGG R00137; MetaNetX MNXR95841

12. NMN phosphatase, EC 3.1.3.2
   ADP + proton + NMN -> ATP + N-Ribosylnicotinamide  (cytoplasm)
   Genes: HPAKL117_RS01765
   MetaNetX MNXR4644

13. Purine-Nucleoside Phosphorylase, EC 2.4.2.-, 2.4.2.1
   hydrogenphosphate + N-Ribosylnicotinamide <-> proton + Nicotinamide + alpha-D-Ribose 1-phosphate  (cytoplasm)
   Genes: HPAKL117_RS05560 or WP_015086413.1 or WP_015086149.1
   KEGG R02294; MetaNetX MNXR103048

14. NAD Kinase, EC 2.7.1.23
   ATP + Nicotinamide adenine dinucleotide -> ADP + proton + Nicotinamide adenine dinucleotide phosphate  (cytoplasm)
   Genes: HPAKL117_RS07380
   Rhea 18632; KEGG R00104; MetaNetX MNXR101882

15. NAD kinase (dTTP), EC 2.7.1.23
   dTTP + Nicotinamide adenine dinucleotide -> dTDP + proton + Nicotinamide adenine dinucleotide phosphate  (cytoplasm)
   Genes: HPAKL117_RS07380
   MetaNetX MNXR94325

Genes: WP_015085930.1, HPAKL117_RS07380, 1055531.3.332.peg, HPAKL117_RS06355, HPAKL117_RS01765, 1055531.3.1299_4.peg, 1055531.3.1321.peg, HPAKL117_RS05560, WP_015086413.1, WP_015086149.1, 1055531.3.1322.peg

Subsystem: NAD metabolism